One subsystem of EMBL GEMs Microbacterium paraoxydans DSM 15019, a genome-scale metabolic model of Microbacterium paraoxydans DSM 15019: 3 reactions and 3 genes.
The model file names no subsystems; reactions are grouped by the subsystem or pathway that their identifiers have in BiGG, VMH, KEGG or MetaCyc, so a group may be only a fragment of its pathway.

- H+ [periplasm] + 3 Hydroxyphenylacetic acid [periplasm] -> H+ [cytosol] + 3 Hydroxyphenylacetic acid [cytosol]. HPA permease, encoded by WP_025105364.1 or WP_060922907.1.
- H+ + NADH + O2 + 3 Hydroxyphenylacetic acid -> H2O + NAD+ + 3-4-Dihydroxyphenylacetate in the cytosol. HPA monooxygenase (EC 1.14.14.9), no gene assigned.
- Phenylacetic acid [extracellular space] <-> Phenylacetic acid [periplasm]. Phenylacetic acid transport via outer membrane porin, encoded by WP_060923158.1.

Genes: WP_025105364.1, WP_060922907.1, WP_060923158.1

Subsystem: Aromatic Acid Breakdown